AGORA2 Ruminococcaceae nov ERR1022336: Transport, extracellular
Organism: Ruminococcaceae nov ERR1022336
120 reactions and 94 genes.

- meso-2,6-Diaminoheptanedioate [extracellular space] + H+ [extracellular space] <=> meso-2,6-Diaminoheptanedioate [cytosol] + H+ [cytosol]. meso-2,6-Diaminoheptanedioate transport via proton symport, reversible, no gene assigned.
- Acetaldehyde [extracellular space] <=> Acetaldehyde [cytosol]. Acetaldehyde Reversible Transport, no gene assigned.
- N-acetyl-D-glucosamine [extracellular space] + Phosphoenolpyruvate [cytosol] => N-acetyl-D-glucosamine 6-phosphate(2-) [cytosol] + Pyruvate [cytosol]. N-Acetyl-D-glucosamine transport via PEP:Pyr PTS (EC 2.7.1.69), encoded by (ERR1022336.contigs.RAST.CDS.2543 or ERR1022336.contigs.RAST.CDS.2305 or ERR1022336.contigs.RAST.CDS.1961) and unknown genes.
- Acetate [extracellular space] <=> Acetate [cytosol]. acetate transporter, no gene assigned.
- Adenine [extracellular space] + H+ [extracellular space] <=> Adenine [cytosol] + H+ [cytosol]. adenine transport in via proton symport, reversible, no gene assigned.
- Adenosylcobalamin [extracellular space] + ATP [cytosol] + H2O [cytosol] => Adenosylcobalamin [cytosol] + ADP [cytosol] + H+ [cytosol] + phosphate [cytosol]. Adenosylcobalamin transport via ABC system, encoded by ERR1022336.contigs.RAST.CDS.1550 and ERR1022336.contigs.RAST.CDS.1551 and unknown gene.
- L-alanyl-L-aspartate [extracellular space] + ATP [cytosol] + H2O [cytosol] => ADP [cytosol] + L-alanyl-L-aspartate [cytosol] + H+ [cytosol] + phosphate [cytosol]. L-alanyl-L-aspartate transport via ABC system, encoded by ERR1022336.contigs.RAST.CDS.976 or ERR1022336.contigs.RAST.CDS.975 or ERR1022336.contigs.RAST.CDS.972 or ERR1022336.contigs.RAST.CDS.1663.
- L-alanyl-L-glutamine [extracellular space] + ATP [cytosol] + H2O [cytosol] => ADP [cytosol] + L-alanyl-L-glutamine [cytosol] + H+ [cytosol] + phosphate [cytosol]. L-alanyl-L-glutamine transport via ABC system, encoded by ERR1022336.contigs.RAST.CDS.976 or ERR1022336.contigs.RAST.CDS.975 or ERR1022336.contigs.RAST.CDS.972 or ERR1022336.contigs.RAST.CDS.1663.
- L-alanyl-L-glutamate [extracellular space] + ATP [cytosol] + H2O [cytosol] => ADP [cytosol] + L-alanyl-L-glutamate [cytosol] + H+ [cytosol] + phosphate [cytosol]. L-alanyl-L-glutamate transport via ABC system, encoded by ERR1022336.contigs.RAST.CDS.976 or ERR1022336.contigs.RAST.CDS.975 or ERR1022336.contigs.RAST.CDS.972 or ERR1022336.contigs.RAST.CDS.1663.
- L-alanylglycine [extracellular space] + ATP [cytosol] + H2O [cytosol] => ADP [cytosol] + L-alanylglycine [cytosol] + H+ [cytosol] + phosphate [cytosol]. L-alanylglycine transport via ABC system, encoded by ERR1022336.contigs.RAST.CDS.976 or ERR1022336.contigs.RAST.CDS.975 or ERR1022336.contigs.RAST.CDS.972 or ERR1022336.contigs.RAST.CDS.1663.
- L-alanyl-L-histidine [extracellular space] + ATP [cytosol] + H2O [cytosol] => ADP [cytosol] + L-alanyl-L-histidine [cytosol] + H+ [cytosol] + phosphate [cytosol]. L-alanyl-L-histidine transport via ABC system, encoded by ERR1022336.contigs.RAST.CDS.976 or ERR1022336.contigs.RAST.CDS.975 or ERR1022336.contigs.RAST.CDS.972 or ERR1022336.contigs.RAST.CDS.1663.
- L-alanyl-L-leucine [extracellular space] + ATP [cytosol] + H2O [cytosol] => ADP [cytosol] + L-alanyl-L-leucine [cytosol] + H+ [cytosol] + phosphate [cytosol]. L-alanyl-L-leucine transport via ABC system, encoded by ERR1022336.contigs.RAST.CDS.976 or ERR1022336.contigs.RAST.CDS.975 or ERR1022336.contigs.RAST.CDS.972 or ERR1022336.contigs.RAST.CDS.1663.
- L-alanyl-L-threonine [extracellular space] + ATP [cytosol] + H2O [cytosol] => ADP [cytosol] + L-alanyl-L-threonine [cytosol] + H+ [cytosol] + phosphate [cytosol]. L-alanyl-L-threonine transport via ABC system, encoded by ERR1022336.contigs.RAST.CDS.976 or ERR1022336.contigs.RAST.CDS.975 or ERR1022336.contigs.RAST.CDS.972 or ERR1022336.contigs.RAST.CDS.1663.
- L-alanine [extracellular space] + Sodium [extracellular space] <=> L-alanine [cytosol] + Sodium [cytosol]. Alanine-Sodium symporter, encoded by ERR1022336.contigs.RAST.CDS.2090.
- Arbutin [extracellular space] + Phosphoenolpyruvate [cytosol] => Arbutin 6-phosphate [cytosol] + Pyruvate [cytosol]. arbutin transport via PEP:Pyr PTS, encoded by unknown gene and (ERR1022336.contigs.RAST.CDS.1961 or ERR1022336.contigs.RAST.CDS.2305 or ERR1022336.contigs.RAST.CDS.2543) and unknown genes.
- L-arabinose [extracellular space] + ATP [cytosol] + H2O [cytosol] => ADP [cytosol] + L-arabinose [cytosol] + H+ [cytosol] + phosphate [cytosol]. L-arabinose transport via ABC system (EC 3.6.3.17), encoded by ERR1022336.contigs.RAST.CDS.2510.
- Arsenobetaine [extracellular space] + ATP [cytosol] + H2O [cytosol] => ADP [cytosol] + Arsenobetaine [cytosol] + H+ [cytosol] + phosphate [cytosol]. arsenobetaine transport in via ABC system, encoded by unknown gene and ERR1022336.contigs.RAST.CDS.2120 and ERR1022336.contigs.RAST.CDS.2120.
- arsenite [extracellular space] <=> arsenite [cytosol]. arsenite transport via diffusion, encoded by ERR1022336.contigs.RAST.CDS.1210.
- arsenate [extracellular space] <=> arsenate [cytosol]. Arsenate transport via permease, encoded by ERR1022336.contigs.RAST.CDS.1210.
- (R)-3-hydroxybutyrate [extracellular space] <=> (R)-3-hydroxybutyrate [cytosol]. Transport of (R)-3-hydroxybutanoate [extraorganism-cytosol](passive), encoded by ERR1022336.contigs.RAST.CDS.898.
- ATP [cytosol] + Biotin [extracellular space] + H2O [cytosol] => ADP [cytosol] + Biotin [cytosol] + H+ [cytosol] + phosphate [cytosol]. Biotin transport via ABC system, encoded by ERR1022336.contigs.RAST.CDS.1020.
- Benzamide [extracellular space] + H+ [extracellular space] <=> Benzamide [cytosol] + H+ [cytosol]. Benzamide transport via proton symport, no gene assigned.
- benzoate [cytosol] => benzoate [extracellular space]. beta-glucuronidase reaction product export Benzoate, no gene assigned.
- calcium(2+) [extracellular space] + H+ [cytosol] => calcium(2+) [cytosol] + H+ [extracellular space]. Calcium transport via proton antiport, irreversible, no gene assigned.
- ATP [cytosol] + Cob(I)alamin [extracellular space] + H2O [cytosol] => ADP [cytosol] + Cob(I)alamin [cytosol] + H+ [cytosol] + phosphate [cytosol]. Cob(1)alamin transport via ABC system (EC 3.6.3.33), encoded by ERR1022336.contigs.RAST.CDS.1550 and ERR1022336.contigs.RAST.CDS.1551 and unknown genes.
- ATP [cytosol] + Cob(II)alamin [extracellular space] + H2O [cytosol] => ADP [cytosol] + Cob(II)alamin [cytosol] + H+ [cytosol] + phosphate [cytosol]. Cob(II)alamin transport via ABC system, encoded by ERR1022336.contigs.RAST.CDS.1551 and unknown gene and ERR1022336.contigs.RAST.CDS.1550.
- ATP [cytosol] + Cadmium [cytosol] + H2O [cytosol] => ADP [cytosol] + Cadmium [extracellular space] + H+ [cytosol] + phosphate [cytosol]. cadmium transport out via ABC system (EC 3.6.3.3, 3.6.3.46), encoded by ERR1022336.contigs.RAST.CDS.2304 or ERR1022336.contigs.RAST.CDS.1833 or ERR1022336.contigs.RAST.CDS.1791 or ERR1022336.contigs.RAST.CDS.2792.
- ATP [cytosol] + L-cysteinylglycine [extracellular space] + H2O [cytosol] => ADP [cytosol] + L-cysteinylglycine [cytosol] + H+ [cytosol] + phosphate [cytosol]. L-cysteinylglycine transport via ABC system, encoded by ERR1022336.contigs.RAST.CDS.976 or ERR1022336.contigs.RAST.CDS.975 or ERR1022336.contigs.RAST.CDS.972 or ERR1022336.contigs.RAST.CDS.1663.
- Citrate [extracellular space] + H+ [extracellular space] => Citrate [cytosol] + H+ [cytosol]. citrate transport in via proton symport, encoded by ERR1022336.contigs.RAST.CDS.2513.
- CO2 [extracellular space] <=> CO2 [cytosol]. CO2 Transporter via Diffusion, no gene assigned.
- Co2+ [cytosol] <=> Co2+ [extracellular space]. cobalt transport in/out via permease (no H+), no gene assigned.
- chromate [cytosol] + H+ [extracellular space] <=> chromate [extracellular space] + H+ [cytosol]. chromate transport out via proton antiport, encoded by ERR1022336.contigs.RAST.CDS.239.
- ATP [cytosol] + crotonobetaine [extracellular space] + H2O [cytosol] => ADP [cytosol] + crotonobetaine [cytosol] + H+ [cytosol] + phosphate [cytosol]. Crotono-betaine ABC transport, encoded by unknown gene and ERR1022336.contigs.RAST.CDS.2120 and ERR1022336.contigs.RAST.CDS.2120.
- H+ [extracellular space] + D-lactate [extracellular space] <=> H+ [cytosol] + D-lactate [cytosol]. D-Lactate Transport via Proton Symport, no gene assigned.
- Ethanol [extracellular space] + H+ [extracellular space] <=> Ethanol [cytosol] + H+ [cytosol]. ethanol reversible transport via proton symport, no gene assigned.
- ATP [cytosol] + Fe2+ [extracellular space] + H2O [cytosol] => ADP [cytosol] + Fe2+ [cytosol] + H+ [cytosol] + phosphate [cytosol]. iron (II) transport via ABC system, encoded by ERR1022336.contigs.RAST.CDS.2448 or ERR1022336.contigs.RAST.CDS.2808.
- ATP [cytosol] + Fe3+ [extracellular space] + H2O [cytosol] => ADP [cytosol] + Fe3+ [cytosol] + H+ [cytosol] + phosphate [cytosol]. iron (III) transport via ABC system (EC 3.6.3.30), no gene assigned.
- Folate [extracellular space] + H+ [extracellular space] <=> Folate [cytosol] + H+ [cytosol]. Folate Transport via Proton Symport, no gene assigned.
- Formate [extracellular space] + H+ [extracellular space] <=> Formate [cytosol] + H+ [cytosol]. formate transport in via proton symport, encoded by ERR1022336.contigs.RAST.CDS.507.
- D-Fructose [extracellular space] + Phosphoenolpyruvate [cytosol] => D-Fructose 1-phosphate [cytosol] + Pyruvate [cytosol]. D-fructose transport via PEP:Pyr PTS, encoded by unknown genes and (ERR1022336.contigs.RAST.CDS.1961 or ERR1022336.contigs.RAST.CDS.2543 or ERR1022336.contigs.RAST.CDS.2305) and unknown genes.
- Fumarate [extracellular space] + H+ [extracellular space] <=> Fumarate [cytosol] + H+ [cytosol]. fumarate reversible transport via symport, encoded by ERR1022336.contigs.RAST.CDS.483 or ERR1022336.contigs.RAST.CDS.2686 or ERR1022336.contigs.RAST.CDS.2556 or ERR1022336.contigs.RAST.CDS.436 or ERR1022336.contigs.RAST.CDS.4.
- galactitol [extracellular space] + Phosphoenolpyruvate [cytosol] => Galactitol 1-phosphate [cytosol] + Pyruvate [cytosol]. Galactitol transport via PEP:Pyr PTS, encoded by unknown genes and ERR1022336.contigs.RAST.CDS.2541 and (ERR1022336.contigs.RAST.CDS.2543 or ERR1022336.contigs.RAST.CDS.2305 or ERR1022336.contigs.RAST.CDS.1961).
- ATP [cytosol] + D-Galactose [extracellular space] + H2O [cytosol] => ADP [cytosol] + D-Galactose [cytosol] + H+ [cytosol] + phosphate [cytosol]. D-galactose transport via ABC system (EC 3.6.3.17), encoded by (ERR1022336.contigs.RAST.CDS.1561 or ERR1022336.contigs.RAST.CDS.1555) and ERR1022336.contigs.RAST.CDS.1559 and ERR1022336.contigs.RAST.CDS.1560.
- D-Glucosamine [extracellular space] + Phosphoenolpyruvate [cytosol] => D-Glucosamine 6-phosphate [cytosol] + Pyruvate [cytosol]. D-glucosamine transport via PEP:Pyr PTS, encoded by unknown gene and (ERR1022336.contigs.RAST.CDS.2543 or ERR1022336.contigs.RAST.CDS.2305 or ERR1022336.contigs.RAST.CDS.1961).
- ATP [cytosol] + gamma-butyrobetaine [extracellular space] + H2O [cytosol] => ADP [cytosol] + gamma-butyrobetaine [cytosol] + H+ [cytosol] + phosphate [cytosol]. gbbtn[c] ABC transport, encoded by ERR1022336.contigs.RAST.CDS.2120 and unknown gene and ERR1022336.contigs.RAST.CDS.2120.
- ATP [cytosol] + D-glucose [extracellular space] + H2O [cytosol] => ADP [cytosol] + D-glucose [cytosol] + H+ [cytosol] + phosphate [cytosol]. D-glucose transport via ABC system (EC 3.6.3.17), encoded by ERR1022336.contigs.RAST.CDS.2510.
- D-glucose [extracellular space] + Phosphoenolpyruvate [cytosol] => D-Glucose 6-phosphate [cytosol] + Pyruvate [cytosol]. D-glucose transport via PEP:Pyr PTS, encoded by unknown genes and (ERR1022336.contigs.RAST.CDS.2543 or ERR1022336.contigs.RAST.CDS.2305 or ERR1022336.contigs.RAST.CDS.1961).
- L-glutamate [extracellular space] + H+ [extracellular space] <=> L-glutamate [cytosol] + H+ [cytosol]. L-glutamate transport via proton symport, reversible, encoded by ERR1022336.contigs.RAST.CDS.1407 or ERR1022336.contigs.RAST.CDS.2396 or ERR1022336.contigs.RAST.CDS.2756.
- ATP [cytosol] + Glycyl-L-asparagine [extracellular space] + H2O [cytosol] => ADP [cytosol] + Glycyl-L-asparagine [cytosol] + H+ [cytosol] + phosphate [cytosol]. Glycyl-L-asparagine transport via ABC system, encoded by ERR1022336.contigs.RAST.CDS.976 or ERR1022336.contigs.RAST.CDS.975 or ERR1022336.contigs.RAST.CDS.972 or ERR1022336.contigs.RAST.CDS.1663.
- ATP [cytosol] + Glycyl-L-aspartate [extracellular space] + H2O [cytosol] => ADP [cytosol] + Glycyl-L-aspartate [cytosol] + H+ [cytosol] + phosphate [cytosol]. Glycyl-L-aspartate transport via ABC system, encoded by ERR1022336.contigs.RAST.CDS.976 or ERR1022336.contigs.RAST.CDS.975 or ERR1022336.contigs.RAST.CDS.972 or ERR1022336.contigs.RAST.CDS.1663.
- ATP [cytosol] + glycine betaine [extracellular space] + H2O [cytosol] => ADP [cytosol] + glycine betaine [cytosol] + H+ [cytosol] + phosphate [cytosol]. Glycine betaine transport via ABC system, encoded by (unknown gene and ERR1022336.contigs.RAST.CDS.2120 and ERR1022336.contigs.RAST.CDS.2120) or ERR1022336.contigs.RAST.CDS.2119 or ERR1022336.contigs.RAST.CDS.2121.
- ATP [cytosol] + Glycerol 3-phosphate [extracellular space] + H2O [cytosol] => ADP [cytosol] + Glycerol 3-phosphate [cytosol] + H+ [cytosol] + phosphate [cytosol]. sn-Glycerol 3-phosphate transport via ABC system (EC 3.6.3.20), encoded by ERR1022336.contigs.RAST.CDS.2501.
- ATP [cytosol] + Gly-Cys [extracellular space] + H2O [cytosol] => ADP [cytosol] + Gly-Cys [cytosol] + H+ [cytosol] + phosphate [cytosol]. Gly-Cys ABC transporter, encoded by ERR1022336.contigs.RAST.CDS.976 or ERR1022336.contigs.RAST.CDS.975 or ERR1022336.contigs.RAST.CDS.972 or ERR1022336.contigs.RAST.CDS.1663.
- ATP [cytosol] + Glycyl-L-glutamine [extracellular space] + H2O [cytosol] => ADP [cytosol] + Glycyl-L-glutamine [cytosol] + H+ [cytosol] + phosphate [cytosol]. Glycyl-L-glutamine transport via ABC system, encoded by ERR1022336.contigs.RAST.CDS.976 or ERR1022336.contigs.RAST.CDS.975 or ERR1022336.contigs.RAST.CDS.972 or ERR1022336.contigs.RAST.CDS.1663.
- ATP [cytosol] + Glycyl-L-glutamate [extracellular space] + H2O [cytosol] => ADP [cytosol] + Glycyl-L-glutamate [cytosol] + H+ [cytosol] + phosphate [cytosol]. Glycyl-L-glutamate transport via ABC system, encoded by ERR1022336.contigs.RAST.CDS.976 or ERR1022336.contigs.RAST.CDS.975 or ERR1022336.contigs.RAST.CDS.972 or ERR1022336.contigs.RAST.CDS.1663.
- Glycylleucine [extracellular space] + H+ [extracellular space] => Glycylleucine [cytosol] + H+ [cytosol]. Transport of Glycylleucine by the Apical Pept1 Amino Acid Transporters, encoded by ERR1022336.contigs.RAST.CDS.976 or ERR1022336.contigs.RAST.CDS.975 or ERR1022336.contigs.RAST.CDS.972 or ERR1022336.contigs.RAST.CDS.1663.
- ATP [cytosol] + Glycyl-L-methionine [extracellular space] + H2O [cytosol] => ADP [cytosol] + Glycyl-L-methionine [cytosol] + H+ [cytosol] + phosphate [cytosol]. Glycyl-L-methionine transport via ABC system, encoded by ERR1022336.contigs.RAST.CDS.976 or ERR1022336.contigs.RAST.CDS.975 or ERR1022336.contigs.RAST.CDS.972 or ERR1022336.contigs.RAST.CDS.1663.
- ATP [cytosol] + Glycylphenylalanine [extracellular space] + H2O [cytosol] => ADP [cytosol] + Glycylphenylalanine [cytosol] + H+ [cytosol] + phosphate [cytosol]. Glycyl-L-phenylalanine transport via ABC system, encoded by ERR1022336.contigs.RAST.CDS.976 or ERR1022336.contigs.RAST.CDS.975 or ERR1022336.contigs.RAST.CDS.972 or ERR1022336.contigs.RAST.CDS.1663.
- ATP [cytosol] + Glycylproline [extracellular space] + H2O [cytosol] => ADP [cytosol] + Glycylproline [cytosol] + H+ [cytosol] + phosphate [cytosol]. Glycyl-L-proline transport via ABC system, encoded by ERR1022336.contigs.RAST.CDS.976 or ERR1022336.contigs.RAST.CDS.975 or ERR1022336.contigs.RAST.CDS.972 or ERR1022336.contigs.RAST.CDS.1663.
- ATP [cytosol] + Glycyl-L-tyrosine [extracellular space] + H2O [cytosol] => ADP [cytosol] + Glycyl-L-tyrosine [cytosol] + H+ [cytosol] + phosphate [cytosol]. Glycyl-L-tyrosine transport via ABC system, encoded by ERR1022336.contigs.RAST.CDS.976 or ERR1022336.contigs.RAST.CDS.975 or ERR1022336.contigs.RAST.CDS.972 or ERR1022336.contigs.RAST.CDS.1663.
- Glycine [extracellular space] + Sodium [extracellular space] <=> Glycine [cytosol] + Sodium [cytosol]. glycine reversible transport via sodium symport, encoded by ERR1022336.contigs.RAST.CDS.2818.
- H2O [extracellular space] <=> H2O [cytosol]. H2O Transport via Diffusion, no gene assigned.
- ATP [cytosol] + H2O [cytosol] + Protoheme [extracellular space] => ADP [cytosol] + H+ [cytosol] + Protoheme [cytosol] + phosphate [cytosol]. Heme transport via ABC system (EC 3.6.3.41), no gene assigned.
- ATP [cytosol] + H2O [cytosol] + Hg2+ [cytosol] => ADP [cytosol] + H+ [cytosol] + Hg2+ [extracellular space] + phosphate [cytosol]. Mercury (Hg+2) ABC transporter, encoded by ERR1022336.contigs.RAST.CDS.2792 or ERR1022336.contigs.RAST.CDS.1791 or ERR1022336.contigs.RAST.CDS.1833 or ERR1022336.contigs.RAST.CDS.2304.
- ATP [cytosol] + H2O [cytosol] + L-isoleucine [extracellular space] => ADP [cytosol] + H+ [cytosol] + L-isoleucine [cytosol] + phosphate [cytosol]. L-isoleucine transport via ABC system, encoded by (ERR1022336.contigs.RAST.CDS.2005 or ERR1022336.contigs.RAST.CDS.1303) or (ERR1022336.contigs.RAST.CDS.1299 or ERR1022336.contigs.RAST.CDS.2009) or (ERR1022336.contigs.RAST.CDS.1301 or ERR1022336.contigs.RAST.CDS.2007) or (ERR1022336.contigs.RAST.CDS.2006 or ERR1022336.contigs.RAST.CDS.1302) or (ERR1022336.contigs.RAST.CDS.2008 or ERR1022336.contigs.RAST.CDS.1300).
- H+ [extracellular space] + L-isoleucine [extracellular space] <=> H+ [cytosol] + L-isoleucine [cytosol]. L-isoleucine reversible transport via proton symport, encoded by ERR1022336.contigs.RAST.CDS.2704 or ERR1022336.contigs.RAST.CDS.2703.
- Inosine [extracellular space] <=> Inosine [cytosol]. Transport of Inosine (Diffusion), no gene assigned.
- ATP [cytosol] + H2O [cytosol] + L-leucine [extracellular space] => ADP [cytosol] + H+ [cytosol] + L-leucine [cytosol] + phosphate [cytosol]. L-leucine transport via ABC system, encoded by (ERR1022336.contigs.RAST.CDS.1303 or ERR1022336.contigs.RAST.CDS.2005) or (ERR1022336.contigs.RAST.CDS.2009 or ERR1022336.contigs.RAST.CDS.1299) or (ERR1022336.contigs.RAST.CDS.1301 or ERR1022336.contigs.RAST.CDS.2007) or (ERR1022336.contigs.RAST.CDS.2006 or ERR1022336.contigs.RAST.CDS.1302) or (ERR1022336.contigs.RAST.CDS.2008 or ERR1022336.contigs.RAST.CDS.1300).
- H+ [extracellular space] + L-leucine [extracellular space] <=> H+ [cytosol] + L-leucine [cytosol]. L-leucine reversible transport via proton symport, encoded by ERR1022336.contigs.RAST.CDS.2704 or ERR1022336.contigs.RAST.CDS.2703.
- H+ [extracellular space] + L-lysine [cytosol] <=> H+ [cytosol] + L-lysine [extracellular space]. L-lysine transport out via proton antiport reversible, encoded by ERR1022336.contigs.RAST.CDS.1441.
- ATP [cytosol] + H2O [cytosol] + Maltose [extracellular space] => ADP [cytosol] + H+ [cytosol] + Maltose [cytosol] + phosphate [cytosol]. maltose transport via ABC system (EC 3.6.3.19), encoded by ERR1022336.contigs.RAST.CDS.2510.
- Maltose [extracellular space] + Phosphoenolpyruvate [cytosol] => Maltose 6-phosphate [cytosol] + Pyruvate [cytosol]. maltose transport via PEP:Pyr PTS, encoded by unknown genes and (ERR1022336.contigs.RAST.CDS.2543 or ERR1022336.contigs.RAST.CDS.2305 or ERR1022336.contigs.RAST.CDS.1961).
- D-Mannose [extracellular space] + Phosphoenolpyruvate [cytosol] => D-Mannose 6-phosphate [cytosol] + Pyruvate [cytosol]. D-mannose transport via PEP:Pyr PTS, encoded by unknown genes and (ERR1022336.contigs.RAST.CDS.1961 or ERR1022336.contigs.RAST.CDS.2543 or ERR1022336.contigs.RAST.CDS.2305) and unknown gene.
- ATP [cytosol] + H2O [cytosol] + L-methionyl-L-alanine [extracellular space] => ADP [cytosol] + H+ [cytosol] + L-methionyl-L-alanine [cytosol] + phosphate [cytosol]. L-methionyl-L-alanine transport via ABC system, encoded by ERR1022336.contigs.RAST.CDS.976 or ERR1022336.contigs.RAST.CDS.975 or ERR1022336.contigs.RAST.CDS.972 or ERR1022336.contigs.RAST.CDS.1663.
- H+ [extracellular space] + L-methionine [extracellular space] <=> H+ [cytosol] + L-methionine [cytosol]. L-methionine reversible transport via proton symport, no gene assigned.
- ATP [cytosol] + H2O [cytosol] + magnesium [extracellular space] => ADP [cytosol] + H+ [cytosol] + magnesium [cytosol] + phosphate [cytosol]. magnesium transport via ABC system (EC 3.6.3.2), no gene assigned.
- Menaquinone 7 [extracellular space] => Menaquinone 7 [cytosol]. Menaquinone secretion (menaquinone 7), no gene assigned.
- D-Mannitol [extracellular space] + Phosphoenolpyruvate [cytosol] => D-Mannitol 1-phosphate [cytosol] + Pyruvate [cytosol]. mannitol transport via PEP:Pyr PTS, encoded by (ERR1022336.contigs.RAST.CDS.1961 or ERR1022336.contigs.RAST.CDS.2305 or ERR1022336.contigs.RAST.CDS.2543) and unknown genes.
- H+ [extracellular space] + Mn2+ [extracellular space] => H+ [cytosol] + Mn2+ [cytosol]. manganese transport in via proton symport, no gene assigned.
- H+ [cytosol] + Nicotinate [cytosol] <=> H+ [extracellular space] + Nicotinate [extracellular space]. Nicotinic acid transport by proton symport reversible, no gene assigned.
- H+ [extracellular space] + Sodium [cytosol] <=> H+ [cytosol] + Sodium [extracellular space]. Sodium Proton Antiporter (H:Na Is 1:1), encoded by (ERR1022336.contigs.RAST.CDS.1001 or ERR1022336.contigs.RAST.CDS.1670 or ERR1022336.contigs.RAST.CDS.1351) or (unknown gene and (ERR1022336.contigs.RAST.CDS.1670 or ERR1022336.contigs.RAST.CDS.1001 or ERR1022336.contigs.RAST.CDS.1351)).
- Ammonium [extracellular space] <=> Ammonium [cytosol]. Transport of Ammonium ion (EC 3.2.1.18), no gene assigned.
- ATP [cytosol] + H2O [cytosol] + Nitrate [extracellular space] => ADP [cytosol] + H+ [cytosol] + Nitrate [cytosol] + phosphate [cytosol]. nitrate transport via ABC system, encoded by ERR1022336.contigs.RAST.CDS.1190.
- O2 [extracellular space] => O2 [cytosol]. O2 transport in via diffusion, no gene assigned.
- H+ [extracellular space] + octadecanoate (n-C18:0) [extracellular space] => H+ [cytosol] + octadecanoate (n-C18:0) [cytosol]. Octadecanoate transport via proton symport, no gene assigned.
- ATP [cytosol] + H2O [cytosol] + Lead [cytosol] => ADP [cytosol] + H+ [cytosol] + Lead [extracellular space] + phosphate [cytosol]. Lead (Pb+2) ABC transporter, encoded by ERR1022336.contigs.RAST.CDS.2792 or ERR1022336.contigs.RAST.CDS.1833 or ERR1022336.contigs.RAST.CDS.1791 or ERR1022336.contigs.RAST.CDS.2304.
- H+ [extracellular space] + L-phenylalanine [extracellular space] <=> H+ [cytosol] + L-phenylalanine [cytosol]. L-phenylalanine reversible transport via proton symport, no gene assigned.
- ATP [cytosol] + H2O [cytosol] + phosphate [extracellular space] => ADP [cytosol] + H+ [cytosol] + 2 phosphate [cytosol]. phosphate transport via ABC system (EC 3.6.3.27), encoded by (ERR1022336.contigs.RAST.CDS.2948 or ERR1022336.contigs.RAST.CDS.2271) and ERR1022336.contigs.RAST.CDS.2947 and ERR1022336.contigs.RAST.CDS.2949 and (ERR1022336.contigs.RAST.CDS.1258 or ERR1022336.contigs.RAST.CDS.2950 or ERR1022336.contigs.RAST.CDS.1319).
- H+ [extracellular space] + phosphate [extracellular space] => H+ [cytosol] + phosphate [cytosol]. PIt6b irreversible, encoded by ERR1022336.contigs.RAST.CDS.2049.
- 3 Sodium [extracellular space] + phosphate [extracellular space] => 3 Sodium [cytosol] + phosphate [cytosol]. PIt7ir, encoded by ERR1022336.contigs.RAST.CDS.670 or ERR1022336.contigs.RAST.CDS.1148.
- ATP [cytosol] + H2O [cytosol] + (R)-Pantothenate [extracellular space] => ADP [cytosol] + H+ [cytosol] + phosphate [cytosol] + (R)-Pantothenate [cytosol]. Pantothenate transport via ECF transporter, no gene assigned.
- H+ [cytosol] + Diphosphate [cytosol] => H+ [extracellular space] + Diphosphate [extracellular space]. Diphosphate export via proton symport, encoded by ERR1022336.contigs.RAST.CDS.2049.
- ATP [cytosol] + H2O [cytosol] + L-proline [extracellular space] => ADP [cytosol] + H+ [cytosol] + phosphate [cytosol] + L-proline [cytosol]. L-proline transport via ABC system, encoded by ERR1022336.contigs.RAST.CDS.2119 or ERR1022336.contigs.RAST.CDS.2121.
- Sodium [extracellular space] + L-proline [extracellular space] <=> Sodium [cytosol] + L-proline [cytosol]. proline transporter, encoded by ERR1022336.contigs.RAST.CDS.1211 or ERR1022336.contigs.RAST.CDS.1264.
- ATP [cytosol] + H2O [cytosol] + Putrescine [extracellular space] => ADP [cytosol] + H+ [cytosol] + phosphate [cytosol] + Putrescine [cytosol]. Putrescine-ABC transport (EC 3.6.3.31), encoded by ERR1022336.contigs.RAST.CDS.548 and unknown gene and ERR1022336.contigs.RAST.CDS.549 and ERR1022336.contigs.RAST.CDS.547 and unknown genes and ERR1022336.contigs.RAST.CDS.550.
- H+ [extracellular space] + Riboflavin [extracellular space] <=> H+ [cytosol] + Riboflavin [cytosol]. riboflavin transport in via proton symport reversible, encoded by ERR1022336.contigs.RAST.CDS.607.
- Phosphoenolpyruvate [cytosol] + Salicin [extracellular space] => Pyruvate [cytosol] + Salicin 6-phosphate [cytosol]. salicin transport via PEP:Pyr PTS, encoded by unknown genes and (ERR1022336.contigs.RAST.CDS.2543 or ERR1022336.contigs.RAST.CDS.2305 or ERR1022336.contigs.RAST.CDS.1961) and unknown genes.
- Phosphoenolpyruvate [cytosol] + D-glucitol [extracellular space] => Pyruvate [cytosol] + D-Sorbitol 6-phosphate [cytosol]. D sorbitol transport via PEPPyr PTS, encoded by unknown genes and (ERR1022336.contigs.RAST.CDS.1956 or ERR1022336.contigs.RAST.CDS.1955) and (ERR1022336.contigs.RAST.CDS.1961 or ERR1022336.contigs.RAST.CDS.2305 or ERR1022336.contigs.RAST.CDS.2543) and ERR1022336.contigs.RAST.CDS.1954.
- ATP [cytosol] + H2O [cytosol] + Siroheme [extracellular space] => ADP [cytosol] + H+ [cytosol] + phosphate [cytosol] + Siroheme [cytosol]. Siroheme transport via ABC system, no gene assigned.
- H+ [extracellular space] + sulfate [extracellular space] <=> H+ [cytosol] + sulfate [cytosol]. sulfate transport in via proton symport, encoded by ERR1022336.contigs.RAST.CDS.2024.
- ATP [cytosol] + H2O [cytosol] + Spermidine [extracellular space] => ADP [cytosol] + H+ [cytosol] + phosphate [cytosol] + Spermidine [cytosol]. spermidine transport via ABC system (EC 3.6.3.31), encoded by unknown gene and ERR1022336.contigs.RAST.CDS.550 and unknown gene and ERR1022336.contigs.RAST.CDS.548 and ERR1022336.contigs.RAST.CDS.547 and ERR1022336.contigs.RAST.CDS.549 and unknown gene.
- H+ [extracellular space] + Succinate [extracellular space] <=> H+ [cytosol] + Succinate [cytosol]. succinate transport via proton symport, encoded by ERR1022336.contigs.RAST.CDS.483 or ERR1022336.contigs.RAST.CDS.2686 or ERR1022336.contigs.RAST.CDS.436 or ERR1022336.contigs.RAST.CDS.2556 or ERR1022336.contigs.RAST.CDS.4.
- Phosphoenolpyruvate [cytosol] + Sucrose [extracellular space] => Pyruvate [cytosol] + Sucrose 6-phosphate [cytosol]. sucrose transport via PEP:Pyr PTS (EC 2.7.1.69), encoded by (ERR1022336.contigs.RAST.CDS.1961 or ERR1022336.contigs.RAST.CDS.2305 or ERR1022336.contigs.RAST.CDS.2543) and unknown genes.
- ATP [cytosol] + H2O [cytosol] + Taurine [extracellular space] => ADP [cytosol] + H+ [cytosol] + phosphate [cytosol] + Taurine [cytosol]. taurine transport via ABC system (EC 3.6.3.36), encoded by ERR1022336.contigs.RAST.CDS.1190.
- H+ [cytosol] + Thiamin [extracellular space] <=> H+ [extracellular space] + Thiamin [cytosol]. Thiamine Transport in via Proton Antiport, no gene assigned.
- Phosphoenolpyruvate [cytosol] + Trehalose [extracellular space] => Pyruvate [cytosol] + alpha,alpha-Trehalose 6-phosphate [cytosol]. trehalose transport via PEP:Pyr PTS (EC 2.7.1.69), encoded by (ERR1022336.contigs.RAST.CDS.1961 or ERR1022336.contigs.RAST.CDS.2305 or ERR1022336.contigs.RAST.CDS.2543) and unknown genes.
- H+ [extracellular space] + L-tryptophan [extracellular space] <=> H+ [cytosol] + L-tryptophan [cytosol]. L-tryptophan reversible transport via proton symport, no gene assigned.
- H+ [extracellular space] + L-tyrosine [extracellular space] <=> H+ [cytosol] + L-tyrosine [cytosol]. L-tyrosine reversible transport via proton symport, no gene assigned.
- H+ [extracellular space] + uracil [extracellular space] <=> H+ [cytosol] + uracil [cytosol]. uracil transport in via proton symport reversible, encoded by ERR1022336.contigs.RAST.CDS.1077.
- ATP [cytosol] + H2O [cytosol] + L-valine [extracellular space] => ADP [cytosol] + H+ [cytosol] + phosphate [cytosol] + L-valine [cytosol]. L-valine transport via ABC system, encoded by (ERR1022336.contigs.RAST.CDS.1303 or ERR1022336.contigs.RAST.CDS.2005) or (ERR1022336.contigs.RAST.CDS.2009 or ERR1022336.contigs.RAST.CDS.1299) or (ERR1022336.contigs.RAST.CDS.2007 or ERR1022336.contigs.RAST.CDS.1301) or (ERR1022336.contigs.RAST.CDS.2006 or ERR1022336.contigs.RAST.CDS.1302) or (ERR1022336.contigs.RAST.CDS.2008 or ERR1022336.contigs.RAST.CDS.1300).
- H+ [extracellular space] + L-valine [extracellular space] <=> H+ [cytosol] + L-valine [cytosol]. L-valine reversible transport via proton symport, encoded by ERR1022336.contigs.RAST.CDS.2703 or ERR1022336.contigs.RAST.CDS.2704.
- L-glutamate [extracellular space] + Sodium [extracellular space] => L-glutamate [cytosol] + Sodium [cytosol]. Major Facilitator (Mfs) Tcdb:2.A.18.6.3, encoded by (ERR1022336.contigs.RAST.CDS.1407 or ERR1022336.contigs.RAST.CDS.2396 or ERR1022336.contigs.RAST.CDS.2849 or ERR1022336.contigs.RAST.CDS.127 or ERR1022336.contigs.RAST.CDS.2756) or ERR1022336.contigs.RAST.CDS.2567.
- L-arginine [extracellular space] + Ornithine [cytosol] <=> L-arginine [cytosol] + Ornithine [extracellular space]. Y+Lat2 Utilized Transport, encoded by ERR1022336.contigs.RAST.CDS.1476.
- Chloride [extracellular space] <=> Chloride [cytosol]. Major Facilitator(MFS) TCDB:2.A.1.14.6, encoded by ERR1022336.contigs.RAST.CDS.2780.
- ATP [cytosol] + Cu2+ [extracellular space] + H2O [cytosol] => ADP [cytosol] + Cu2+ [cytosol] + H+ [cytosol] + phosphate [cytosol]. Copper transport via ABC system (EC 3.6.3.4), encoded by ERR1022336.contigs.RAST.CDS.2304 or ERR1022336.contigs.RAST.CDS.2792 or ERR1022336.contigs.RAST.CDS.1833 or ERR1022336.contigs.RAST.CDS.1791.
- ATP [cytosol] + Cu2+ [cytosol] + H2O [cytosol] => ADP [cytosol] + Cu2+ [extracellular space] + H+ [cytosol] + phosphate [cytosol]. Copper export via ATPase (EC 3.6.3, 3.6.3.4), encoded by ERR1022336.contigs.RAST.CDS.2304 or ERR1022336.contigs.RAST.CDS.2792 or ERR1022336.contigs.RAST.CDS.1791 or ERR1022336.contigs.RAST.CDS.1833.
- ATP [cytosol] + H2O [cytosol] + potassium [extracellular space] => ADP [cytosol] + H+ [extracellular space] + potassium [cytosol] + phosphate [cytosol]. H+/K+ Gastric/Non-Gastric P-ATPase And ABC ATPase (EC 3.6.3.10, 3.6.3.12), encoded by ERR1022336.contigs.RAST.CDS.2871 or ERR1022336.contigs.RAST.CDS.2870 or ERR1022336.contigs.RAST.CDS.2872.
- potassium [extracellular space] <=> potassium [cytosol]. potassium transport via uniport reversible (facilitated diffusion), no gene assigned.
- H+ [extracellular space] + potassium [cytosol] => H+ [cytosol] + potassium [extracellular space]. potassium proton antiporter irreversible, encoded by (ERR1022336.contigs.RAST.CDS.2601 or ERR1022336.contigs.RAST.CDS.2875) or ERR1022336.contigs.RAST.CDS.1142 or (ERR1022336.contigs.RAST.CDS.2600 or ERR1022336.contigs.RAST.CDS.2876 or ERR1022336.contigs.RAST.CDS.1144).
- H+ [extracellular space] + potassium [extracellular space] + Zinc [cytosol] <=> H+ [cytosol] + potassium [cytosol] + Zinc [extracellular space]. Zinc transport out via antiport, no gene assigned.